Transport [er, g] in Saccharomyces cerevisiae S288C
Subsystem of The Consensus Genome-Scale Metabolic Model of Yeast (hongzhonglu/digital_cell_course), a genome-scale metabolic model of Saccharomyces cerevisiae S288C. It holds 40 reactions.

1. ceramide-2' (sphinganine:n-C24:0OH) transport (r_1121)
   ceramide-2' (C24) [endoplasmic reticulum] ⇌ ceramide-2' (C24) [Golgi]
   Evidence: PMID 12484746

2. ceramide-2' (sphinganine:n-C26:0OH) transport (r_1122)
   ceramide-2' (C26) [endoplasmic reticulum] ⇌ ceramide-2' (C26) [Golgi]
   Evidence: PMID 12484746

3. ceramide-3 (Phytosphingosine:n-C24:0OH) transport (r_1123)
   ceramide-3 (C24) [endoplasmic reticulum] ⇌ ceramide-3 (C24) [Golgi]
   Evidence: PMID 12484746

4. ceramide-3 (Phytosphingosine:n-C26:0OH) transport (r_1124)
   ceramide-3 (C26) [endoplasmic reticulum] ⇌ ceramide-3 (C26) [Golgi]
   Evidence: PMID 12484746

5. ceramide transport (r_1676)
   ceramide-1 (C24) [Golgi] ⇌ ceramide-1 (C24) [endoplasmic reticulum]

6. ceramide transport (r_1677)
   ceramide-2 (C24) [Golgi] ⇌ ceramide-2 (C24) [endoplasmic reticulum]

7. ceramide transport (r_1678)
   ceramide-4 (C24) [Golgi] ⇌ ceramide-4 (C24) [endoplasmic reticulum]

8. ceramide transport (r_1679)
   ceramide-1 (C26) [Golgi] ⇌ ceramide-1 (C26) [endoplasmic reticulum]

9. ceramide transport (r_1680)
   ceramide-2 (C26) [Golgi] ⇌ ceramide-2 (C26) [endoplasmic reticulum]

10. ceramide transport (r_1681)
   ceramide-4 (C26) [Golgi] ⇌ ceramide-4 (C26) [endoplasmic reticulum]

11. IPC transport (r_1851)
   inositol-P-ceramide A (C24) [Golgi] ⇌ inositol-P-ceramide A (C24) [endoplasmic reticulum]

12. IPC transport (r_1852)
   inositol-P-ceramide B (C24) [Golgi] ⇌ inositol-P-ceramide B (C24) [endoplasmic reticulum]

13. IPC transport (r_1853)
   inositol-P-ceramide B' (C24) [Golgi] ⇌ inositol-P-ceramide B' (C24) [endoplasmic reticulum]

14. IPC transport (r_1854)
   inositol-P-ceramide C (C24) [Golgi] ⇌ inositol-P-ceramide C (C24) [endoplasmic reticulum]

15. IPC transport (r_1855)
   inositol-P-ceramide D (C24) [Golgi] ⇌ inositol-P-ceramide D (C24) [endoplasmic reticulum]

16. IPC transport (r_1856)
   inositol-P-ceramide A (C26) [Golgi] ⇌ inositol-P-ceramide A (C26) [endoplasmic reticulum]

17. IPC transport (r_1857)
   inositol-P-ceramide B (C26) [Golgi] ⇌ inositol-P-ceramide B (C26) [endoplasmic reticulum]

18. IPC transport (r_1858)
   inositol-P-ceramide B' (C26) [Golgi] ⇌ inositol-P-ceramide B' (C26) [endoplasmic reticulum]

19. IPC transport (r_1859)
   inositol-P-ceramide C (C26) [Golgi] ⇌ inositol-P-ceramide C (C26) [endoplasmic reticulum]

20. IPC transport (r_1860)
   inositol-P-ceramide D (C26) [Golgi] ⇌ inositol-P-ceramide D (C26) [endoplasmic reticulum]

21. M(IP)2C transport (r_1920)
   inositol phosphomannosylinositol phosphoceramide A (C24) [Golgi] ⇌ inositol phosphomannosylinositol phosphoceramide A (C24) [endoplasmic reticulum]

22. M(IP)2C transport (r_1921)
   inositol phosphomannosylinositol phosphoceramide B (C24) [Golgi] ⇌ inositol phosphomannosylinositol phosphoceramide B (C24) [endoplasmic reticulum]

23. M(IP)2C transport (r_1922)
   inositol phosphomannosylinositol phosphoceramide B' (C24) [Golgi] ⇌ inositol phosphomannosylinositol phosphoceramide B' (C24) [endoplasmic reticulum]

24. M(IP)2C transport (r_1923)
   inositol phosphomannosylinositol phosphoceramide C (C24) [Golgi] ⇌ inositol phosphomannosylinositol phosphoceramide C (C24) [endoplasmic reticulum]

25. M(IP)2C transport (r_1924)
   inositol phosphomannosylinositol phosphoceramide D (C24) [Golgi] ⇌ inositol phosphomannosylinositol phosphoceramide D (C24) [endoplasmic reticulum]

26. M(IP)2C transport (r_1925)
   inositol phosphomannosylinositol phosphoceramide A (C26) [Golgi] ⇌ inositol phosphomannosylinositol phosphoceramide A (C26) [endoplasmic reticulum]

27. M(IP)2C transport (r_1926)
   inositol phosphomannosylinositol phosphoceramide B (C26) [Golgi] ⇌ inositol phosphomannosylinositol phosphoceramide B (C26) [endoplasmic reticulum]

28. M(IP)2C transport (r_1927)
   inositol phosphomannosylinositol phosphoceramide B' (C26) [Golgi] ⇌ inositol phosphomannosylinositol phosphoceramide B' (C26) [endoplasmic reticulum]

29. M(IP)2C transport (r_1928)
   inositol phosphomannosylinositol phosphoceramide C (C26) [Golgi] ⇌ inositol phosphomannosylinositol phosphoceramide C (C26) [endoplasmic reticulum]

30. M(IP)2C transport (r_1929)
   inositol phosphomannosylinositol phosphoceramide D (C26) [Golgi] ⇌ inositol phosphomannosylinositol phosphoceramide D (C26) [endoplasmic reticulum]

31. MIPC transport (r_1937)
   mannosylinositol phosphorylceramide A (C24) [Golgi] ⇌ mannosylinositol phosphorylceramide A (C24) [endoplasmic reticulum]

32. MIPC transport (r_1938)
   mannosylinositol phosphorylceramide B (C24) [Golgi] ⇌ mannosylinositol phosphorylceramide B (C24) [endoplasmic reticulum]

33. MIPC transport (r_1939)
   mannosylinositol phosphorylceramide B' (C24) [Golgi] ⇌ mannosylinositol phosphorylceramide B' (C24) [endoplasmic reticulum]

34. MIPC transport (r_1940)
   mannosylinositol phosphorylceramide C (C24) [Golgi] ⇌ mannosylinositol phosphorylceramide C (C24) [endoplasmic reticulum]

35. MIPC transport (r_1941)
   mannosylinositol phosphorylceramide D (C24) [Golgi] ⇌ mannosylinositol phosphorylceramide D (C24) [endoplasmic reticulum]

36. MIPC transport (r_1942)
   mannosylinositol phosphorylceramide A (C26) [Golgi] ⇌ mannosylinositol phosphorylceramide A (C26) [endoplasmic reticulum]

37. MIPC transport (r_1943)
   mannosylinositol phosphorylceramide B (C26) [Golgi] ⇌ mannosylinositol phosphorylceramide B (C26) [endoplasmic reticulum]

38. MIPC transport (r_1944)
   mannosylinositol phosphorylceramide B' (C26) [Golgi] ⇌ mannosylinositol phosphorylceramide B' (C26) [endoplasmic reticulum]

39. MIPC transport (r_1945)
   mannosylinositol phosphorylceramide C (C26) [Golgi] ⇌ mannosylinositol phosphorylceramide C (C26) [endoplasmic reticulum]

40. MIPC transport (r_1946)
   mannosylinositol phosphorylceramide D (C26) [Golgi] ⇌ mannosylinositol phosphorylceramide D (C26) [endoplasmic reticulum]